Lactobacillus paracasei subsp. paracasei Lpp228 (Tjmoutinho/Lactobacillus): beta-Alanine metabolism
Organism: Lacticaseibacillus paracasei subsp. paracasei Lpp228
3 reactions and 4 genes.
The model file names no subsystems; reactions are grouped by the subsystem or pathway that their identifiers have in BiGG, VMH, KEGG or MetaCyc, so a group may be only a fragment of its pathway.

- H2O + N-Acetyl-beta-alanine ⇌ Acetate + beta-Alanine in the cytosol. N-Acetyl-beta-alanine amidohydrolase (EC 3.5.1.21), encoded by 1256205_._3_._peg_._762 or 1256205_._3_._peg_._992.
- NADH + 2 H+ + beta-Alanine ⇌ H2O + NAD + 3-Aminopropanal in the cytosol. 3-aminopropanal:NAD+ oxidoreductase (EC 1.2.1.-, 1.2.1.19, 1.2.1.3), encoded by 1256205_._3_._peg_._572.
- beta-Alanyl-CoA ⇌ NH3 + Acrylyl-CoA in the cytosol. beta-alanyl-CoA ammonia-lyase (acryloyl-CoA-forming) (EC 4.3.1.6), encoded by 1256205_._3_._peg_._254.